Porphyrin and chlorophyll metabolism in an organism or community that the file does not name
Subsystem of MEint14260 (celawson87/reverseEcology), a genome-scale metabolic model of an organism or community that the file does not name. It holds 11 reactions and 12 genes.
The model file names no subsystems; reactions are grouped by the subsystem or pathway that their identifiers have in BiGG, VMH, KEGG or MetaCyc, so a group may be only a fragment of its pathway.

reaction | equation | compartment | EC | gene rule | PMID
rxn00029_c: 5-Aminolevulinate hydro-lyase(adding 5-aminolevulinate and | 2 5-Aminolevulinate => 2 H2O + H+ + Porphobilinogen | cytosol | 4.2.1.24 | MEint14260_CDS_2028 | -
rxn00060_c: Porphobilinogen ammonia-lyase (polymerizing) | H2O + 4 Porphobilinogen => 4 NH3 + Hydroxymethylbilane | cytosol | 2.5.1.61, 4.3.1.8 | MEint14260_CDS_2026 | -
rxn03384_c: Uroporphyrinogen I carboxy-lyase | 4 H+ + UroporphyrinogenI <=> 4 CO2 + CoproporphyrinogenI | cytosol | 4.1.1.37 | MEint14260_CDS_2966 | -
rxn01629_c: (S)-4-Amino-5-oxopentanoate 4,5-aminomutase | 5-Aminolevulinate <=> L-Glutamate1-semialdehyde | cytosol | 5.4.3.8 | MEint14260_CDS_2029 or MEint14260_CDS_1609 | -
rxn06591_c: L-glutamate-semialdehyde: NADP+ | NADPH + H+ + L-Glutamyl-tRNA-Glu <=> NADP + L-Glutamate1-semialdehyde + tRNA-Glu | cytosol | 1.2.1.70 | MEint14260_CDS_2025 | -
rxn06937_c: L-Glutamate:tRNA(Glu) ligase (AMP-forming) | ATP + L-Glutamate + H+ + tRNA-Glu => PPi + AMP + L-Glutamyl-tRNA-Glu | cytosol | 6.1.1.17, 6.1.1.24 | MEint14260_CDS_2361 | -
rxn02288_c: Uroporphyrinogen-III carboxy-lyase | 4 H+ + UroporphyrinogenIII <=> 4 CO2 + CoproporphyrinogenIII | cytosol | 4.1.1.37 | MEint14260_CDS_2966 | -
rxn02303_c: Coproporphyrinogen:oxygen oxidoreductase(decarboxylating) | O2 + 2 H+ + CoproporphyrinogenIII <=> 2 H2O + 2 CO2 + ProtoporphyrinogenIX | cytosol | 1.3.3.3 | MEint14260_CDS_2303 | -
rxn02304_c: Protoporphyrinogen-IX:oxygen oxidoreductase | 3 O2 + 2 ProtoporphyrinogenIX <=> 6 H2O + 2 Protoporphyrin | cytosol | 1.3.3.4 | MEint14260_CDS_2968 or MEint14260_CDS_3068 | -
rxn00224_c: Protoporphyrin ferro-lyase | Protoporphyrin + Fe2+ <=> Heme + 2 H+ | cytosol | 4.99.1.1 | MEint14260_CDS_2967 | -
rxn08707_c: Heme O synthase | H2O + Heme + Farnesyldiphosphate <=> PPi + hemeO | cytosol | 2.5.1.- | MEint14260_CDS_2579 | -

Genes: MEint14260_CDS_2028, MEint14260_CDS_2966, MEint14260_CDS_2029, MEint14260_CDS_1609, MEint14260_CDS_2579, MEint14260_CDS_2026, MEint14260_CDS_2025, MEint14260_CDS_2361, MEint14260_CDS_2967, MEint14260_CDS_2968, MEint14260_CDS_3068, MEint14260_CDS_2303